Pathway: alpha-Linolenic acid metabolism - Micavibrio aeruginosavorus EPB
KEGG pathway man00592
Organism: Micavibrio aeruginosavorus EPB (Prokaryotes > Bacteria > Bdellovibrionota > Micavibrio)
Genes are placed on KEGG's reference pathway by orthology. The organism may not use every step.
Only part of this genome's gene assignments is listed here.
Class: Metabolism > Lipid metabolism

## Reactions
  3-Oxo-OPC8-CoA => OPC6-CoA. OPC6-CoA + Acetyl-CoA <=> CoA + 3-Oxo-OPC8-CoA (R07891, EC 2.3.1.16). Catalysed by acetyl-CoA acyltransferase: A11S_2324.
  3-Oxo-OPC6-CoA => OPC4-CoA. OPC4-CoA + Acetyl-CoA <=> CoA + 3-Oxo-OPC6-CoA (R07895, EC 2.3.1.16). Catalysed by acetyl-CoA acyltransferase: A11S_2324.
  3-Oxo-OPC4-CoA => (+)-7-Isojasmonic acid CoA. (+)-7-Isojasmonic acid CoA + Acetyl-CoA <=> CoA + 3-Oxo-OPC4-CoA (R07899, EC 2.3.1.16). Catalysed by acetyl-CoA acyltransferase: A11S_2324.
